Arginine and proline metabolism in Simiduia agarivorans SA1 = DSM 21679
Subsystem of KBase model GCF_000305785.2, a genome-scale metabolic model of Simiduia agarivorans SA1 = DSM 21679. It holds 27 reactions and 27 genes.
The model file names no subsystems; reactions are grouped by the subsystem or pathway that their identifiers have in BiGG, VMH, KEGG or MetaCyc, so a group may be only a fragment of its pathway.

1. 1-Pyrroline-4-hydroxy-2-carboxylate aminohydrolase (decyclizing), EC 3.5.4.22
   NH3 + 2,5-Dioxopentanoate => H2O + H+ + 1-Pyrroline-4-hydroxy-2-carboxylate  (cytosol)
   Genes: M5M_RS03790
   KEGG R02280

2. N2-Acetyl-L-ornithine:2-oxoglutarate aminotransferase, EC 2.6.1.11
   2-Oxoglutarate + N-Acetylornithine <=> L-Glutamate + 2-Acetamido-5-oxopentanoate  (cytosol)
   Genes: M5M_RS05040
   KEGG R02283

3. ATP:L-glutamate 5-phosphotransferase, EC 2.7.2.11
   ATP + L-Glutamate <=> ADP + L-Glutamyl 5-phosphate  (cytosol)
   Genes: M5M_RS08580
   KEGG R00239

4. L-glutamate-5-semialdehyde:NADP+ 5-oxidoreductase (phosphorylating), EC 1.2.1.41
   NADPH + H+ + L-Glutamyl 5-phosphate => NADP + Phosphate + L-Glutamate5-semialdehyde  (cytosol)
   Genes: M5M_RS07055
   KEGG R03313

5. L-glutamate 5-semialdehyde dehydratase (spontaneous)
   L-Glutamate5-semialdehyde => H2O + H+ + 1-Pyrroline-5-carboxylate  (cytosol)
   KEGG R03314

6. Proline dehydrogenase, EC 1.5.99.8
   FAD + L-Proline <=> FADH2 + 1-Pyrroline-5-carboxylate  (cytosol)
   Genes: M5M_RS18350

7. L-Proline:NADP+ 5-oxidoreductase, EC 1.5.1.2
   NADP + L-Proline <=> NADPH + 2 H+ + 1-Pyrroline-5-carboxylate  (cytosol)
   Genes: M5M_RS11165
   KEGG R01251

8. L-Proline:NAD+ 5-oxidoreductase, EC 1.5.1.2
   NAD + L-Proline <=> NADH + 2 H+ + 1-Pyrroline-5-carboxylate  (cytosol)
   Genes: M5M_RS11165
   KEGG R01248

9. L-Glutamate 5-semialdehyde:NAD+ oxidoreductase, EC 1.2.1.88, 1.5.1.12
   H2O + NAD + L-Glutamate5-semialdehyde => NADH + L-Glutamate + 2 H+  (cytosol)
   Genes: M5M_RS18350
   KEGG R00245

10. Acetyl-CoA:L-glutamate N-acetyltransferase, EC 2.3.1.1
   Acetyl-CoA + L-Glutamate => CoA + H+ + N-Acetyl-L-glutamate  (cytosol)
   Genes: M5M_RS17545 and M5M_RS13365
   KEGG R00259

11. N2-Acetyl-L-ornithine:L-glutamate N-acetyltransferase, EC 2.3.1.35
   L-Glutamate + N-Acetylornithine <=> Ornithine + N-Acetyl-L-glutamate  (cytosol)
   Genes: M5M_RS17545
   KEGG R02282

12. L-ornithine carboxy-lyase (putrescine-forming), EC 4.1.1.17
   Ornithine + H+ => CO2 + Putrescine  (cytosol)
   Genes: M5M_RS06970 and M5M_RS11725
   KEGG R00670

13. L-ornithine ammonia-lyase (cyclizing; L-proline-forming), EC 4.3.1.12
   Ornithine => NH3 + L-Proline  (cytosol)
   Genes: M5M_RS03765
   KEGG R00671

14. L-Proline,2-oxoglutarate:oxygen oxidoreductase (4-hydroxylating), EC 1.14.11.2, 1.14.11.57
   O2 + 2-Oxoglutarate + L-Proline => CO2 + Succinate + trans-4-Hydroxy-L-proline  (cytosol)
   Genes: M5M_RS15780
   KEGG R01252

15. trans-4-Hydroxy-L-proline 2-epimerase, EC 5.1.1.8
   trans-4-Hydroxy-L-proline <=> cis-4-Hydroxy-D-proline  (cytosol)
   Genes: M5M_RS03785
   KEGG R03296

16. trans-4-Hydroxy-L-proline:(acceptor) oxidoreductase, EC 1.5.-.-
   FAD + trans-4-Hydroxy-L-proline <=> FADH2 + 3-Hydroxy-L-1-pyrroline-5-carboxylate  (cytosol)
   Genes: M5M_RS18350
   KEGG R03295

17. N2-Acetyl-L-ornithine amidohydrolase, EC 3.5.1.14, 3.5.1.16
   H2O + N-Acetylornithine <=> Acetate + Ornithine  (cytosol)
   Genes: M5M_RS13370
   KEGG R00669

18. Carbamoyl-phosphate:L-ornithine carbamoyltransferase, EC 2.1.3.3
   Ornithine + Carbamoylphosphate => Phosphate + H+ + Citrulline  (cytosol)
   Genes: M5M_RS05045
   KEGG R01398

19. ATP:N-acetyl-L-glutamate 5-phosphotransferase, EC 2.7.2.8
   ATP + N-Acetyl-L-glutamate <=> ADP + n-acetylglutamyl-phosphate  (cytosol)
   Genes: M5M_RS12500
   KEGG R02649

20. N-acetyl-L-glutamate-5-semialdehyde:NADP+ 5-oxidoreductase (phosphrylating), EC 1.2.1.38
   NADPH + H+ + n-acetylglutamyl-phosphate => NADP + Phosphate + 2-Acetamido-5-oxopentanoate  (cytosol)
   Genes: M5M_RS09320
   KEGG R03443

21. 4-Guanidinobutanamide amidohydrolase, EC 3.5.1.4
   H2O + 4-Guanidinobutanamide => NH3 + 4-Guanidinobutanoate  (cytosol)
   Genes: M5M_RS05920
   KEGG R03180

22. L-arginine carboxy-lyase (agmatine-forming), EC 4.1.1.19
   L-Arginine + H+ => CO2 + Agmatine  (cytosol)
   Genes: M5M_RS06775 or (M5M_RS06970 and M5M_RS11725)
   KEGG R00566

23. Agmatine amidinohydrolase, EC 3.5.3.11
   H2O + Agmatine => Urea + Putrescine  (cytosol)
   Genes: M5M_RS18295
   KEGG R01157

24. Agmatine iminohydrolase, EC 3.5.3.12
   H2O + Agmatine => NH3 + N-Carbamoylputrescine  (cytosol)
   Genes: M5M_RS09465
   KEGG R01416

25. 4-Aminobutyraldehyde:NAD+ oxidoreductase, EC 1.2.1.3
   H2O + NADP + 4-Aminobutanal => NADPH + 2 H+ + GABA  (cytosol)
   Genes: M5M_RS06470 and M5M_RS11285 and M5M_RS16610 and M5M_RS00880
   KEGG R01986

26. 4-aminobutanal:NAD+ 1-oxidoreductase, EC 1.2.1.-, 1.2.1.19, 1.2.1.3
   H2O + NAD + 4-Aminobutanal => NADH + 2 H+ + GABA  (cytosol)
   Genes: M5M_RS06470 and M5M_RS11285 and M5M_RS16610 and M5M_RS00880
   KEGG R02549

27. Urea-1-carboxylate amidohydrolase, EC 3.5.1.54
   H2O + 3 H+ + Allophanate => 2 CO2 + 2 NH3  (cytosol)
   Genes: M5M_RS11760 and M5M_RS11755
   KEGG R00005